AGORA2 Shigella flexneri 4343 70: NAD metabolism
Organism: Shigella flexneri 4343 70
17 reactions and 16 genes.

1. L-aspartate oxidase (ASPO5), EC 1.4.3.16
   L-aspartate + Fumarate -> H+ + Iminoaspartate + Succinate  (cytosol)

2. quinolinate synthase (QULNS), EC 4.1.99.-
   Dihydroxyacetone phosphate + Iminoaspartate -> 2 H2O + phosphate + quinolinate(2-)  (cytosol)
   Genes: 766160.3.739.peg
   MetaNetX MNXR84092

3. Nicotinate-Nucleotide Diphosphorylase (Carboxylating) (NNDPR), EC 2.4.2.19
   2 H+ + 5-Phospho-alpha-D-ribose 1-diphosphate + quinolinate(2-) -> CO2 + Nicotinate D-ribonucleotide + Diphosphate  (cytosol)
   Genes: 766160.3.269.peg
   Rhea 12736; KEGG R03348; MetaNetX MNXR101980

4. Nicotinate-Nucleotide Adenylyltransferase (NNATr), EC 2.7.7.1, 2.7.7.18
   ATP + H+ + Nicotinate D-ribonucleotide -> Deamino-NAD+ + Diphosphate  (cytosol)
   Genes: 766160.3.845.peg
   Rhea 22863; KEGG R03005; MetaNetX MNXR101978

5. NAD synthase (nh3) (NADS1), EC 6.3.1.5, 6.3.5.1
   ATP + Deamino-NAD+ + Ammonium -> AMP + H+ + NAD+ + Diphosphate  (cytosol)
   Genes: 766160.3.115.peg
   Rhea 21191; KEGG R00189; MetaNetX MNXR101897

6. Nicotinate-nucleotide dimethylbenzimidazole phosphoribosyltransferase (NNDMBRT), EC 2.4.2.21
   5,6-Dimethylbenzimidazole + Nicotinate D-ribonucleotide -> N1-(5-Phospho-alpha-D-ribosyl)-5,6-dimethylbenzimidazole + H+ + Nicotinate  (cytosol)
   Genes: SF434370_RS09965
   MetaNetX MNXR3837

7. NAPRTase (NAPRT), EC 2.4.2.11
   H+ + Nicotinate + 5-Phospho-alpha-D-ribose 1-diphosphate -> Nicotinate D-ribonucleotide + Diphosphate  (cytosol)
   Genes: SF434370_RS14115
   MetaNetX MNXR101910

8. Nicotinate D-Ribonucleotide Phosphohydrolase (NT5C), EC 3.1.3.-, 3.1.3.5
   H2O + Nicotinate D-ribonucleotide -> Nicotinate D-ribonucleoside + phosphate  (cytosol)
   Genes: SF434370_RS16365
   Rhea 30938; KEGG R03346; MetaNetX MNXR102027

9. nucleotide phosphatase (NP1_r), EC 2.4.2.1
   H+ + Nicotinate + alpha-D-Ribose 1-phosphate <-> Nicotinate D-ribonucleoside + phosphate  (cytosol)
   Genes: SF434370_RS00140
   MetaNetX MNXR3856

10. L-aspartate oxidase (ASPO6), EC 1.4.3.16
   L-aspartate + O2 -> Hydrogen peroxide + H+ + Iminoaspartate  (cytosol)
   Genes: 766160.3.2762.peg or 766160.3.2763.peg
   MetaNetX MNXR81767

11. NAD Kinase (NADK), EC 2.7.1.23
   ATP + NAD+ -> ADP + H+ + NADP+  (cytosol)
   Genes: SF434370_RS07640
   Rhea 18632; KEGG R00104; MetaNetX MNXR101882

12. NAD kinase (dTTP) (NADK2), EC 2.7.1.23
   dTTP + NAD+ -> dTDP + H+ + NADP+  (cytosol)
   Genes: SF434370_RS07640
   MetaNetX MNXR94325

13. nicotinamide-nucleotide adenylyltransferase (NMNAT), EC 2.7.7.1, 2.7.7.18
   ATP + H+ + NMN -> NAD+ + Diphosphate  (cytosol)
   Genes: SF434370_RS00105
   Rhea 21363; KEGG R00137; MetaNetX MNXR95841

14. NMN phosphatase (NMNPH), EC 3.1.3.2
   ADP + H+ + NMN -> ATP + N-Ribosylnicotinamide  (cytosol)
   Genes: SF434370_RS00105
   MetaNetX MNXR4644

15. Purine-Nucleoside Phosphorylase (PNP), EC 2.4.2.-, 2.4.2.1
   phosphate + N-Ribosylnicotinamide <-> H+ + Nicotinamide + alpha-D-Ribose 1-phosphate  (cytosol)
   Genes: SF434370_RS00140
   KEGG R02294; MetaNetX MNXR103048

16. nicotinamidase (NNAM), EC 3.5.1.19
   H2O + Nicotinamide -> Nicotinate + Ammonium  (cytosol)
   Genes: SF434370_RS18550
   MetaNetX MNXR83458

17. NAD(P) transhydrogenase (B-specific) (THD1), EC 1.6.1.1
   NAD+ + NADPH <-> NADH + NADP+  (cytosol)
   Genes: SF434370_RS04540 or SF434370_RS11480 or SF434370_RS11485
   MetaNetX MNXR3771